One subsystem of Path2Models BMID000000141071, a genome-scale metabolic model of Corynebacterium efficiens (strain DSM 44549 / YS-314 / AJ 12310 / JCM 11189 / NBRC 100395): 8 reactions and 12 genes.
The model assigns no subsystems; reactions are grouped by the KEGG pathway of their KEGG reaction, so a group may be only a fragment of its pathway. Arrows are two-way because the pipeline did not curate directions.

1. ATP:D-glucose 6-phosphotransferase, EC 2.7.1.1, 2.7.1.2
   H(+) + beta-D-glucose 6-phosphate(2-) + ADP <-> ATP + D-glucopyranose  (intracellular)
   Genes: CE2078
   KEGG R00299

2. 1D-myo-inositol-3-phosphate lyase (isomerizing), EC 5.5.1.4
   beta-D-glucose 6-phosphate(2-) <-> 1D-myo-inositol 3-phosphate(2-)  (intracellular)
   Genes: CE2831
   KEGG R07324

3. 1D-myo-Inositol 3-phosphate phosphohydrolase, EC 3.1.3.25
   H2O + 1D-myo-inositol 3-phosphate(2-) <-> myo-inositol + phosphate  (intracellular)
   Genes: CE1802 or CE1995 or MetaCyc_GJW8_937_MONOMER or MetaCyc_GJW8_1838_MONOMER
   KEGG R01187

4. dTDP-6-deoxy-L-talose:NADP+ 4-oxidoreductase, EC 1.1.1.133, 1.1.1.134
   H(+) + dTDP-4-dehydro-6-deoxy-L-mannose(2-) + NADPH <-> NADP(+) + dTDP-6-deoxy-beta-L-mannose  (intracellular)
   Genes: CE0343
   KEGG R02776, R02777

5. dTDP-4-dehydro-6-deoxy-D-glucose 3,5-epimerase, EC 5.1.3.13
   dTDP-4-dehydro-6-deoxy-L-mannose(2-) <-> dTDP-4-dehydro-6-deoxy-alpha-D-glucose  (intracellular)
   Genes: CE0343
   KEGG R06514

6. dTDPglucose 4,6-hydro-lyase, EC 4.2.1.46
   H2O + dTDP-4-dehydro-6-deoxy-alpha-D-glucose <-> dTDP-alpha-D-glucose  (intracellular)
   Genes: CE0344 or MetaCyc_GJW8_355_MONOMER
   KEGG R06513

7. dTTP:alpha-D-glucose-1-phosphate thymidylyltransferase, EC 2.7.7.24, 2.7.7.33
   H(+) + diphosphate(3-) + dTDP-alpha-D-glucose <-> H(+) + dTTP(3-) + alpha-D-glucose 1-phosphate(2-)  (intracellular)
   Genes: CE0342 or MetaCyc_GJW8_353_MONOMER
   KEGG R02328

8. alpha-D-Glucose 1-phosphate 1,6-phosphomutase, EC 5.4.2.2, 5.4.2.5
   beta-D-glucose 6-phosphate(2-) <-> alpha-D-glucose 1-phosphate(2-)  (intracellular)
   Genes: CE2433
   KEGG R08639

Genes: CE2078, CE1802, CE1995, MetaCyc_GJW8_937_MONOMER, MetaCyc_GJW8_1838_MONOMER, CE2831, CE0343, CE0344, MetaCyc_GJW8_355_MONOMER, CE0342, MetaCyc_GJW8_353_MONOMER, CE2433

Subsystem: Streptomycin biosynthesis